Xenobiotics metabolism in Actinobacillus pleuropneumoniae serovar 13 str N273
Subsystem of AGORA2 Actinobacillus pleuropneumoniae serovar 13 str N273, a genome-scale metabolic model of Actinobacillus pleuropneumoniae serovar 13 str N273, version 2.01. It holds 24 reactions and 25 genes.

1. alcophosphamide:NAD+ oxidoreductase
   Aldophosphamide + proton + Nicotinamide adenine dinucleotide - reduced <=> Alcophosphamide + Nicotinamide adenine dinucleotide  (cytosol)
   Genes: APPSER13_RS05345 or APPSER13_RS10330

2. 2-carboxybenzaldehyde dehydrogenase
   Water + Nicotinamide adenine dinucleotide + o-Formylbenzoic acid <=> 2 proton + Nicotinamide adenine dinucleotide - reduced + Phthalate  (cytosol)
   Genes: WP_005617709.1 or WP_005603169.1 or APPSER13_RS00070 or APPSER13_RS06385

3. Acetyl-CoA:chloramphenicol O3-acetyltransferase
   Acetyl-CoA + Chloramphenicol <=> Chloramphenicol 3-acetate + Coenzyme A  (cytosol)
   Genes: WP_005619029.1 or APPSER13_RS02590

4. cis-3-Chloro-2-propene-1-ol:NAD+ oxidoreductase
   cis-3-Chloro-2-propene-1-ol + Nicotinamide adenine dinucleotide <=> cis-3-Chloroallyl aldehyde + proton + Nicotinamide adenine dinucleotide - reduced  (cytosol)
   Genes: APPSER13_RS10330 or APPSER13_RS05345

5. Dichloromethane chloride-lyase (chloride-hydrolysing)
   Dichloromethane + Water <=> 2 Hydrochloric Acid + formaldehyde  (cytosol)
   Genes: APPSER13_RS05560 or WP_005617535.1 or APPSER13_RS04645 or WP_005617525.1 or APPSER13_RS05565

6. formaldehyde:NAD+ oxidoreductase (mycothiol-formylating)
   formaldehyde + Mycothiol + Nicotinamide adenine dinucleotide <=> proton + Nicotinamide adenine dinucleotide - reduced + S-Formylmycothiol  (cytosol)
   Genes: WP_005617709.1 or WP_005603169.1 or APPSER13_RS06385 or APPSER13_RS00070

7. 5-deoxy-5-fluorocytidine aminohydrolase
   5-Deoxy-5-fluorocytidine + Water + proton <=> 5-Deoxy-5-fluorouridine + Ammonium  (cytosol)
   Genes: APPSER13_RS04815

8. ATP:5-fluorouridine 5-phosphotransferase
   5-Fluorouridine + ATP <=> 5-Fluorouridine monophosphate + ADP  (cytosol)
   Genes: WP_005618157.1 or APPSER13_RS08825

9. 5-fluorouridine monophosphate:diphosphate phospho-alpha-D-ribosyl-transferase
   5-Fluorouracil + proton + 5-Phospho-alpha-D-ribose 1-diphosphate <=> 5-Fluorouridine monophosphate + Diphosphate  (cytosol)
   Genes: APPSER13_RS02200 or WP_005614650.1

10. Trichloroethanol:NAD+ Oxidoreductase, EC 1.1.1.1
   Chloral Hydrate + proton + Nicotinamide adenine dinucleotide - reduced => Trichloroethanol + Water + Nicotinamide adenine dinucleotide  (cytosol)
   Genes: APPSER13_RS10330 or APPSER13_RS05345

11. 4-Hydroxymethylsalicylaldehyde: NAD+ Oxidoreductase
   2-Hydroxy-4-hydroxymethyl-benzaldehyde + Water + Nicotinamide adenine dinucleotide <=> 4-Hydroxymethylsalicylate + 2 proton + Nicotinamide adenine dinucleotide - reduced  (cytosol)
   Genes: APPSER13_RS00070 or APPSER13_RS06385 or WP_005617709.1 or WP_005603169.1

12. 1-Hydroxy-2-naphthaldehyde: NAD+ Oxidoreductase
   1-Hydroxy-2-naphthaldehyde + Water + Nicotinamide adenine dinucleotide <=> 1-Hydroxy-2-naphthoate + 2 proton + Nicotinamide adenine dinucleotide - reduced  (cytosol)
   Genes: APPSER13_RS06385 or APPSER13_RS00070 or WP_005617709.1 or WP_005603169.1

13. 2-hydroxy-6-oxocyclohexane-1-carbonyl-CoA hydrolase (decyclizing)
   6-Oxo-2-hydroxycyclohexane-1-carboxyl-CoA + Water <=> 3-Hydroxypimelyl-CoA + proton  (cytosol)
   Genes: WP_005617692.1 or APPSER13_RS06295

14. 4-hydroxy-5-phenyltetrahydro-1,3-oxazin-2-one:NAD+ oxidoreductase
   4-Hydroxy-5-phenyltetrahydro-1,3-oxazin-2-one + Nicotinamide adenine dinucleotide <=> 5-Phenyl-1,3-oxazinane-2,4-dione + proton + Nicotinamide adenine dinucleotide - reduced  (cytosol)
   Genes: APPSER13_RS10330 or APPSER13_RS05345

15. 3-Isopropylbut-3-enoyl-CoA thioesterase
   3-Isopropylbut-3-enoyl-CoA + Water <=> 3-Isopropylbut-3-enoic acid + Coenzyme A + 2 proton  (cytosol)
   Genes: APPSER13_RS06295 or WP_005617692.1

16. 2-Ketocyclohexane-1-carboxyl-CoA Hydrolase
   2-Oxocyclohexane-1-carbonyl-CoA + Water <=> 2 proton + Pimeloyl-CoA  (cytosol)
   Genes: WP_005617692.1 or APPSER13_RS06295

17. ATP:5-methyldeoxycytidine-5-phosphate phosphotransferase
   ATP + Deoxy-5-methylcytidylate <=> 5-Methyldeoxycytidine diphosphate + ADP  (cytosol)
   Genes: pyrH

18. 3-Methylsalicylaldehyde: NAD+ Oxidoreductase
   Water + 2-Hydroxy-3-methylbenzaldehyde + Nicotinamide adenine dinucleotide <=> 3-Methylsalicylate + 2 proton + Nicotinamide adenine dinucleotide - reduced  (cytosol)
   Genes: APPSER13_RS00070 or APPSER13_RS06385 or WP_005603169.1 or WP_005617709.1

19. 1-Naphthaldehyde: NAD+ Oxidoreductase
   1-Naphthaldehyde + Water + Nicotinamide adenine dinucleotide <=> alpha-Naphthoic acid + 2 proton + Nicotinamide adenine dinucleotide - reduced  (cytosol)
   Genes: APPSER13_RS06385 or APPSER13_RS00070 or WP_005617709.1 or WP_005603169.1

20. 2-Naphthaldehyde: NAD+ Oxidoreductase
   2-Naphthaldehyde + Water + Nicotinamide adenine dinucleotide <=> beta-Naphthoic acid + 2 proton + Nicotinamide adenine dinucleotide - reduced  (cytosol)
   Genes: WP_005617709.1 or WP_005603169.1 or APPSER13_RS00070 or APPSER13_RS06385

21. 2-phenyl-1,3-propanediol monocarbamate:NAD+ oxidoreductase
   2-Phenyl-1,3-propanediol monocarbamate + Nicotinamide adenine dinucleotide <=> 3-Carbamoyl-2-phenylpropionaldehyde + proton + Nicotinamide adenine dinucleotide - reduced  (cytosol)
   Genes: APPSER13_RS05345 or APPSER13_RS10330

22. trans-3-Chloro-2-propene-1-ol:NAD+ oxidoreductase
   Nicotinamide adenine dinucleotide + trans-3-Chloro-2-propene-1-ol <=> proton + Nicotinamide adenine dinucleotide - reduced + trans-3-Chloroallyl aldehyde  (cytosol)
   Genes: APPSER13_RS10330 or APPSER13_RS05345

23. 6-thioinosine 5-monophosphate:NAD+ oxidoreductase
   6-Thioinosine 5-monophosphate + Water + Nicotinamide adenine dinucleotide <=> 6-Thioxanthine 5-monophosphate + proton + Nicotinamide adenine dinucleotide - reduced  (cytosol)
   Genes: WP_012478406.1

24. ATP:viomycin O-phosphotransferase
   ATP + Viomycin <=> ADP + proton + O-Phosphoviomycin  (cytosol)
   Genes: folA or APPSER13_RS04160 or DRF63_RS04090

Genes: APPSER13_RS05345, APPSER13_RS10330, WP_005617709.1, WP_005603169.1, APPSER13_RS00070, APPSER13_RS06385, WP_005619029.1, APPSER13_RS02590, APPSER13_RS05560, WP_005617535.1, APPSER13_RS04645, WP_005617525.1, APPSER13_RS05565, APPSER13_RS04815, WP_005618157.1, APPSER13_RS08825, APPSER13_RS02200, WP_005614650.1, WP_005617692.1, APPSER13_RS06295, pyrH, WP_012478406.1, folA, APPSER13_RS04160, DRF63_RS04090